A KEGG organism pathway
Organism: Toxoplasma gondii (Eukaryotes > Protists > Alveolates > Apicomplexans) (part 1 of 2)
The steps and any description are KEGG's general ones. This genome's genes are matched to them by orthology.

Reaction sequence 1 (genes listed for only part of it):
1. L-Aspartate <=> 4-Phospho-L-aspartate. ATP + L-Aspartate <=> ADP + 4-Phospho-L-aspartate (R00480, EC 2.7.2.4). Catalysed by aspartate kinase: TGME49_227090 (7895396).
2. 4-Phospho-L-aspartate <=> L-Aspartate 4-semialdehyde. L-Aspartate 4-semialdehyde + Orthophosphate + NADP+ <=> 4-Phospho-L-aspartate + NADPH + H+ (R02291, EC 1.2.1.11). Catalysed by aspartate-semialdehyde dehydrogenase: TGME49_205420 (7893987).
3. L-Aspartate 4-semialdehyde <=> (2S,4S)-4-Hydroxy-2,3,4,5-tetrahydrodipicolinate. L-Aspartate 4-semialdehyde + Pyruvate <=> (2S,4S)-4-Hydroxy-2,3,4,5-tetrahydrodipicolinate + H2O (R10147, EC 4.3.3.7). Catalysed by 4-hydroxy-tetrahydrodipicolinate synthase: TGME49_242300 (7899681).
4. (2S,4S)-4-Hydroxy-2,3,4,5-tetrahydrodipicolinate <=> 2,3,4,5-Tetrahydrodipicolinate. 2,3,4,5-Tetrahydrodipicolinate + NAD+ + H2O <=> (2S,4S)-4-Hydroxy-2,3,4,5-tetrahydrodipicolinate + NADH + H+ (R04198, EC 1.17.1.8). Catalysed by 4-hydroxy-tetrahydrodipicolinate reductase: TGME49_243680 (7894933). Alternatively: 2,3,4,5-Tetrahydrodipicolinate + NADP+ + H2O <=> (2S,4S)-4-Hydroxy-2,3,4,5-tetrahydrodipicolinate + NADPH + H+ (R04199, EC 1.17.1.8). Catalysed by 4-hydroxy-tetrahydrodipicolinate reductase: TGME49_243680.
5. 2,3,4,5-Tetrahydrodipicolinate <=> LL-2,6-Diaminoheptanedioate. Reaction R07613. No gene is listed for this step.
6. LL-2,6-Diaminoheptanedioate <=> meso-2,6-Diaminoheptanedioate. Reaction R02735. No gene is listed for this step.
7. meso-2,6-Diaminoheptanedioate <=> L-Lysine. Reaction R00451. No gene is listed for this step.

Reaction sequence 2 (genes listed for only part of it):
1. L-Glutamate <=> L-Glutamyl-tRNA(Glu). tRNA(Glu) + L-Glutamate + ATP <=> L-Glutamyl-tRNA(Glu) + Diphosphate + AMP (R05578, EC 6.1.1.17). Catalysed by glutamyl-tRNA synthetase: TGME49_263870 (7897263).
2. L-Glutamyl-tRNA(Glu) <=> (S)-4-Amino-5-oxopentanoate. Reaction R04109. No gene is listed for this step.
3. (S)-4-Amino-5-oxopentanoate <=> 5-Aminolevulinate. Reaction R02272. No gene is listed for this step.
4. 5-Aminolevulinate <=> Porphobilinogen. 2 5-Aminolevulinate <=> Porphobilinogen + 2 H2O (R00036, EC 4.2.1.24). Catalysed by porphobilinogen synthase: PBGS (7900026).
5. Porphobilinogen <=> Hydroxymethylbilane. 4 Porphobilinogen + H2O <=> Hydroxymethylbilane + 4 Ammonia (R00084, EC 2.5.1.61). Catalysed by hydroxymethylbilane synthase: TGME49_271420 (7897377).
6. Hydroxymethylbilane <=> Uroporphyrinogen III. Reaction R03165. No gene is listed for this step.
7. Uroporphyrinogen III <=> Coproporphyrinogen III. Uroporphyrinogen III <=> Coproporphyrinogen III + 4 CO2 (R03197, EC 4.1.1.37). Catalysed by uroporphyrinogen decarboxylase: TGME49_289940 (7897810).
8. Coproporphyrinogen III <=> Protoporphyrinogen IX. Coproporphyrinogen III + Oxygen <=> Protoporphyrinogen IX + 2 CO2 + 2 H2O (R03220, EC 1.3.3.3). Catalysed by coproporphyrinogen III oxidase: TGME49_223020 (7895694).
9. Protoporphyrinogen IX => Protoporphyrin. Reaction R03222 or R09489 or R12605. No gene is listed for this step.
10. Protoporphyrin <=> Heme. Reaction R00310. No gene is listed for this step.

Reaction sequence 3 (genes listed for only part of it):
1. L-Valine <=> 3-Methyl-2-oxobutanoic acid. L-Valine + 2-Oxoglutarate <=> 3-Methyl-2-oxobutanoic acid + L-Glutamate (R01214, EC 2.6.1.42). Catalysed by branched-chain amino acid aminotransferase: TGME49_297850 (7901469).
2. 3-Methyl-2-oxobutanoic acid <=> 2-Dehydropantoate. 5,10-Methylenetetrahydrofolate + 3-Methyl-2-oxobutanoic acid + H2O <=> Tetrahydrofolate + 2-Dehydropantoate (R01226, EC 2.1.2.11). Catalysed by 3-methyl-2-oxobutanoate hydroxymethyltransferase: TGME49_257050 (7895511).
3. 2-Dehydropantoate <=> (R)-Pantoate. (R)-Pantoate + NADP+ <=> 2-Dehydropantoate + NADPH + H+ (R02472, EC 1.1.1.169). Catalysed by 2-dehydropantoate 2-reductase: TGME49_257050.
4. New starting compound: L-Aspartate <=> beta-Alanine. Reaction R00489. No gene is listed for this step.
5. (R)-Pantoate + beta-Alanine <=> Pantothenate. ATP + (R)-Pantoate + beta-Alanine <=> AMP + Diphosphate + Pantothenate (R02473, EC 6.3.2.1). Catalysed by pantoate--beta-alanine ligase: TGME49_265870 (7893756).

Reaction sequence 4 (genes listed for only part of it):
1. L-Aspartate <=> 4-Phospho-L-aspartate. Reaction R00480 (TGME49_227090), as in step 1 of reaction sequence 1.
2. 4-Phospho-L-aspartate <=> L-Aspartate 4-semialdehyde. Reaction R02291 (TGME49_205420), as in step 2 of reaction sequence 1.
3. L-Aspartate 4-semialdehyde <=> L-Homoserine. Reaction R01773 or R01775. No gene is listed for this step.
4. L-Homoserine <=> O-Phospho-L-homoserine. ATP + L-Homoserine <=> ADP + O-Phospho-L-homoserine (R01771, EC 2.7.1.39). Catalysed by homoserine kinase: TGME49_216640 (7898488).
5. O-Phospho-L-homoserine <=> L-Threonine. O-Phospho-L-homoserine + H2O <=> L-Threonine + Orthophosphate (R01466, EC 4.2.3.1). Catalysed by threonine synthase: TGME49_220840 (7895222).

Further reactions:
  OPC8-CoA <=> trans-2-Enoyl-OPC8-CoA. OPC8-CoA + FAD <=> trans-2-Enoyl-OPC8-CoA + FADH2 (R07888, EC 1.3.3.6). Catalysed by acyl-CoA oxidase: TGME49_315480 (7897741), TGME49_247500 (7899263), TGME49_231900 (7899813).
  3-Oxo-OPC8-CoA <=> OPC6-CoA. OPC6-CoA + Acetyl-CoA <=> CoA + 3-Oxo-OPC8-CoA (R07891, EC 2.3.1.16). Catalysed by acetyl-CoA acyltransferase 1: TGME49_273740 (7894538).
  OPC6-CoA <=> trans-2-Enoyl-OPC6-CoA. OPC6-CoA + FAD <=> trans-2-Enoyl-OPC6-CoA + FADH2 (R07892, EC 1.3.3.6). Catalysed by acyl-CoA oxidase: TGME49_315480, TGME49_247500, TGME49_231900.
  3-Oxo-OPC6-CoA <=> OPC4-CoA. OPC4-CoA + Acetyl-CoA <=> CoA + 3-Oxo-OPC6-CoA (R07895, EC 2.3.1.16). Catalysed by acetyl-CoA acyltransferase 1: TGME49_273740.
  OPC4-CoA <=> trans-2-Enoyl-OPC4-CoA. OPC4-CoA + FAD <=> trans-2-Enoyl-OPC4-CoA + FADH2 (R07896, EC 1.3.3.6). Catalysed by acyl-CoA oxidase: TGME49_315480, TGME49_247500, TGME49_231900.
  3-Oxo-OPC4-CoA <=> (+)-7-Isojasmonic acid CoA. (+)-7-Isojasmonic acid CoA + Acetyl-CoA <=> CoA + 3-Oxo-OPC4-CoA (R07899, EC 2.3.1.16). Catalysed by acetyl-CoA acyltransferase 1: TGME49_273740.
  Acetyl-CoA <=> Acetoacetyl-CoA. 2 Acetyl-CoA <=> CoA + Acetoacetyl-CoA (R00238, EC 2.3.1.16, 2.3.1.9). Catalysed by acetyl-CoA C-acetyltransferase: TGME49_301120 (7896726); acetyl-CoA acyltransferase 1: TGME49_273740.
  (S)-3-Methyl-2-oxopentanoic acid <=> L-Isoleucine. L-Isoleucine + 2-Oxoglutarate <=> (S)-3-Methyl-2-oxopentanoic acid + L-Glutamate (R02199, EC 2.6.1.42). Catalysed by branched-chain amino acid aminotransferase: TGME49_297850.
  Hydrogen peroxide <=> Oxygen. 2 Hydrogen peroxide <=> Oxygen + 2 H2O (R00009, EC 1.11.1.6). Catalysed by catalase: TGME49_232250 (7898436).
  Glycine <=> L-Serine. 5,10-Methylenetetrahydrofolate + Glycine + H2O <=> Tetrahydrofolate + L-Serine (R00945, EC 2.1.2.1). Catalysed by glycine hydroxymethyltransferase: TGME49_234190 (7900110).
  D-Glycerate <=> 3-Phospho-D-glycerate. ATP + D-Glycerate <=> ADP + 3-Phospho-D-glycerate (R01514, EC 2.7.1.31). Catalysed by D-glycerate 3-kinase: TGME49_244150 (7898324).
  Glycine <=> Ammonia. Glycine + Tetrahydrofolate + NAD+ <=> 5,10-Methylenetetrahydrofolate + Ammonia + CO2 + NADH + H+ (R01221, EC 1.4.1.27). Catalysed by dihydrolipoyl dehydrogenase: PDHE3II (7894161), PDHE3I (7901321); glycine cleavage system T protein (aminomethyltransferase): TGME49_237470 (7899462).
  FMN <=> FAD. ATP + FMN <=> Diphosphate + FAD (R00161, EC 2.7.7.2). Catalysed by FAD synthetase: TGME49_214280 (7896859).
  2-Methoxy-6-all-trans-polyprenyl-1,4-benzoquinol <=> 5-Methoxy-2-methyl-3-(all-trans-polyprenyl)benzene-1,4-diol. S-Adenosyl-L-methionine + 2-Methoxy-6-all-trans-polyprenyl-1,4-benzoquinol <=> S-Adenosyl-L-homocysteine + 5-Methoxy-2-methyl-3-(all-trans-polyprenyl)benzene-1,4-diol (R09737, EC 2.1.1.201). Catalysed by 2-methoxy-6-polyprenyl-1,4-benzoquinol methylase: TGME49_295690 (7897855).
  D-Fructose 6-phosphate <=> D-Mannose 6-phosphate. D-Mannose 6-phosphate <=> D-Fructose 6-phosphate (R00772, EC 5.3.1.8). Catalysed by mannose-6-phosphate isomerase: TGME49_260140 (7898821).
  D-Mannose 6-phosphate <=> D-Mannose 1-phosphate (R01818, EC 5.4.2.8). Catalysed by phosphomannomutase: TGME49_239710 (7899703).
  D-Mannose 1-phosphate <=> GDP-mannose. GTP + D-Mannose 1-phosphate <=> Diphosphate + GDP-mannose (R00885, EC 2.7.7.13). Catalysed by mannose-1-phosphate guanylyltransferase: TGME49_257960 (7898770).
  D-Glyceraldehyde 3-phosphate + Pyruvate <=> 1-Deoxy-D-xylulose 5-phosphate. Pyruvate + D-Glyceraldehyde 3-phosphate <=> 1-Deoxy-D-xylulose 5-phosphate + CO2 (R05636, EC 2.2.1.7). Catalysed by 1-deoxy-D-xylulose-5-phosphate synthase: TGME49_208820 (7896579).
  1-Deoxy-D-xylulose 5-phosphate <=> 2-C-Methyl-D-erythritol 4-phosphate. 2-C-Methyl-D-erythritol 4-phosphate + NADP+ <=> 1-Deoxy-D-xylulose 5-phosphate + NADPH + H+ (R05688, EC 1.1.1.267). Catalysed by 1-deoxy-D-xylulose-5-phosphate reductoisomerase: TGME49_214850 (7900747).
  2-C-Methyl-D-erythritol 2,4-cyclodiphosphate <=> 1-Hydroxy-2-methyl-2-butenyl 4-diphosphate. 2-C-Methyl-D-erythritol 2,4-cyclodiphosphate + 2 Reduced ferredoxin <=> 1-Hydroxy-2-methyl-2-butenyl 4-diphosphate + H2O + 2 Oxidized ferredoxin (R08689, EC 1.17.7.1). Catalysed by (E)-4-hydroxy-3-methylbut-2-enyl-diphosphate synthase: TGME49_262430 (7899614).
  2-C-Methyl-D-erythritol 2,4-cyclodiphosphate <=> 1-Hydroxy-2-methyl-2-butenyl 4-diphosphate. 1-Hydroxy-2-methyl-2-butenyl 4-diphosphate + H2O + Oxidized flavodoxin <=> 2-C-Methyl-D-erythritol 2,4-cyclodiphosphate + Reduced flavodoxin (R10859, EC 1.17.7.3). Catalysed by (E)-4-hydroxy-3-methylbut-2-enyl-diphosphate synthase: TGME49_262430.
  L-Methionine <=> S-Adenosyl-L-methionine. Orthophosphate + Diphosphate + S-Adenosyl-L-methionine <=> ATP + L-Methionine + H2O (R00177, EC 2.5.1.6). Catalysed by S-adenosylmethionine synthetase: TGME49_240690 (7899677).
  Phosphoenolpyruvate + D-Erythrose 4-phosphate <=> 2-Dehydro-3-deoxy-D-arabino-heptonate 7-phosphate. Phosphoenolpyruvate + D-Erythrose 4-phosphate + H2O <=> 2-Dehydro-3-deoxy-D-arabino-heptonate 7-phosphate + Orthophosphate (R01826, EC 2.5.1.54). Catalysed by 3-deoxy-7-phosphoheptulonate synthase: TGME49_221260 (7895241).
  5-O-(1-Carboxyvinyl)-3-phosphoshikimate <=> Chorismate. 5-O-(1-Carboxyvinyl)-3-phosphoshikimate <=> Chorismate + Orthophosphate (R01714, EC 4.2.3.5). Catalysed by chorismate synthase: TGME49_201380 (7894170).
  Acetyl-CoA + Oxaloacetate <=> Citrate. Citrate + CoA <=> Acetyl-CoA + H2O + Oxaloacetate (R00351, EC 2.3.3.1, 2.3.3.5). Catalysed by citrate synthase: TGME49_203110 (7894007), TGME49_268890 (7894999), TGME49_263130 (7899051).
  Citrate <=> cis-Aconitate. Citrate <=> cis-Aconitate + H2O (R01325, EC 4.2.1.3). Catalysed by aconitate hydratase: TGME49_226730 (7895431).
  cis-Aconitate <=> Isocitrate. Isocitrate <=> cis-Aconitate + H2O (R01900, EC 4.2.1.3). Catalysed by aconitate hydratase: TGME49_226730.
  Amylose <=> Starch (R02110, EC 2.4.1.18). Catalysed by 1,4-alpha-glucan branching enzyme: TGME49_316520 (7897561).
  L-Glutamine <=> Carbamoyl phosphate. 2 ATP + L-Glutamine + HCO3- + H2O <=> 2 ADP + Orthophosphate + L-Glutamate + Carbamoyl phosphate (R00575, EC 6.3.5.5). Catalysed by carbamoyl-phosphate synthase: TGME49_215260 (7900786).
  Isopentenyl diphosphate + Dimethylallyl diphosphate <=> Geranyl diphosphate. Dimethylallyl diphosphate + Isopentenyl diphosphate <=> Diphosphate + Geranyl diphosphate (R01658, EC 2.5.1.1). Catalysed by farnesyl diphosphate synthase: TGME49_224490 (7897661).
  Isopentenyl diphosphate + Geranyl diphosphate <=> trans,trans-Farnesyl diphosphate. Geranyl diphosphate + Isopentenyl diphosphate <=> Diphosphate + trans,trans-Farnesyl diphosphate (R02003, EC 2.5.1.10). Catalysed by farnesyl diphosphate synthase: TGME49_224490.
  Phenylpyruvate <=> L-Phenylalanine. L-Phenylalanine + 2-Oxoglutarate <=> Phenylpyruvate + L-Glutamate (R00694, EC 2.6.1.1). Catalysed by aspartate aminotransferase, cytoplasmic: TGME49_248600 (7895974).
  O-Acetyl-L-serine + Hydrogen sulfide <=> L-Cysteine. O-Acetyl-L-serine + Hydrogen sulfide <=> L-Cysteine + Acetate (R00897, EC 2.5.1.47). Catalysed by cysteine synthase: TGME49_278910 (7901547).
  trans,trans-Farnesyl diphosphate <=> ditrans,polycis-Polyprenyl diphosphate. trans,trans-Farnesyl diphosphate + n Isopentenyl diphosphate <=> ditrans,polycis-Polyprenyl diphosphate + n Diphosphate (R05556, EC 2.5.1.87). Catalysed by ditrans,polycis-polyprenyl diphosphate synthase: TGME49_316770 (7897325).
  trans,trans-Farnesyl diphosphate <=> S-Farnesyl protein. trans,trans-Farnesyl diphosphate + Protein-cysteine <=> S-Farnesyl protein + Diphosphate (R09844, EC 2.5.1.58). Catalysed by protein farnesyltransferase subunit beta: TGME49_200370 (7895874).
  S-Farnesyl protein <=> Protein C-terminal S-farnesyl-L-cysteine. S-Farnesyl protein + H2O <=> Protein C-terminal S-farnesyl-L-cysteine + Peptide (R09845, EC 3.4.24.84). Catalysed by STE24 endopeptidase: TGME49_221170 (7895232).
  Farnesylcysteine <=> 2-trans,6-trans-Farnesal. Farnesylcysteine + Oxygen + H2O <=> 2-trans,6-trans-Farnesal + L-Cysteine + Hydrogen peroxide (R09562, EC 1.8.3.5, 1.8.3.6). Catalysed by prenylcysteine oxidase / farnesylcysteine lyase: TGME49_236010 (7900115).
  Acyl-carrier protein + Malonyl-CoA <=> Malonyl-[acyl-carrier protein]. Malonyl-CoA + Acyl-carrier protein <=> CoA + Malonyl-[acyl-carrier protein] (R01626, EC 2.3.1.39). Catalysed by [acyl-carrier-protein] S-malonyltransferase: TGME49_225990 (7895381).
  Acetyl-CoA + Oxaloacetate <=> Citrate. ATP + Citrate + CoA <=> ADP + Orthophosphate + Acetyl-CoA + Oxaloacetate (R00352, EC 2.3.3.8). Catalysed by ATP citrate (pro-S)-lyase: TGME49_223840 (7896399).
  Acetyl-CoA <=> Malonyl-CoA. ATP + Acetyl-CoA + HCO3- <=> ADP + Orthophosphate + Malonyl-CoA (R00742, EC 6.4.1.2). Catalysed by acetyl-CoA carboxylase / biotin carboxylase 1: ACC2 (7893525), ACC1 (7895246).
  Acetate <=> Acetyl-CoA. ATP + Acetate + CoA <=> AMP + Diphosphate + Acetyl-CoA (R00235, EC 6.2.1.1). Catalysed by acetyl-CoA synthetase: TGME49_266640 (7893775).
  Propanoyl-CoA + Acetyl-CoA <=> 2-Methylacetoacetyl-CoA. Propanoyl-CoA + Acetyl-CoA <=> CoA + 2-Methylacetoacetyl-CoA (R00927, EC 2.3.1.16). Catalysed by acetyl-CoA acyltransferase 1: TGME49_273740.
  Very-long-chain acyl-CoA + Malonyl-CoA <=> Very-long-chain 3-oxoacyl-CoA. Very-long-chain acyl-CoA + Malonyl-CoA <=> Very-long-chain 3-oxoacyl-CoA + CO2 + CoA (R10825, EC 2.3.1.199). Catalysed by elongation of very long chain fatty acids protein 6: TGME49_205350 (7897506); elongation of very long chain fatty acids protein 4: TGME49_242380 (7894948).
  Malonyl-CoA <=> Dodecanoyl-[acyl-carrier protein]. Malonyl-CoA + Acetyl-CoA <=> Dodecanoyl-[acyl-carrier protein] (R11671). Catalysed by 3-oxoacyl-[acyl-carrier protein] reductase: TGME49_217740 (7898549); enoyl-[acyl-carrier protein] reductase I: ENR (7901395); [acyl-carrier-protein] S-malonyltransferase: TGME49_225990.
  L-Aspartate <=> Oxaloacetate. L-Aspartate + 2-Oxoglutarate <=> Oxaloacetate + L-Glutamate (R00355, EC 2.6.1.1). Catalysed by aspartate aminotransferase, cytoplasmic: TGME49_248600.
  Oxaloacetate <=> Phosphoenolpyruvate. ATP + Oxaloacetate <=> ADP + Phosphoenolpyruvate + CO2 (R00341, EC 4.1.1.49). Catalysed by phosphoenolpyruvate carboxykinase (ATP): TGME49_289930 (7897809), TGME49_289650 (7899375).
  Pyruvate <=> Phosphoenolpyruvate. ATP + Pyruvate <=> ADP + Phosphoenolpyruvate (R00200, EC 2.7.1.40). Catalysed by pyruvate kinase: PYKII (7895208), PYKI (7901097).
  Pyruvate <=> Acetyl-CoA. Pyruvate + CoA + NAD+ <=> Acetyl-CoA + CO2 + NADH + H+ (R00209, EC 1.2.1.104). Catalysed by pyruvate dehydrogenase E1 component subunit alpha: PDHE1A (7893980); pyruvate dehydrogenase E1 component subunit beta: PDHE1B (7895049); dihydrolipoyl dehydrogenase: PDHE3II, PDHE3I; pyruvate dehydrogenase E2 component (dihydrolipoyllysine-residue acetyltransferase): PDHE2 (7894015).
  Sinapyl alcohol <=> Syringyl lignin (R03919, EC 1.11.1.7). Catalysed by peroxiredoxin 6: TGME49_309210 (7900306).
  L-Tyrosine <=> 3-(4-Hydroxyphenyl)pyruvate. L-Tyrosine + 2-Oxoglutarate <=> 3-(4-Hydroxyphenyl)pyruvate + L-Glutamate (R00734, EC 2.6.1.1). Catalysed by aspartate aminotransferase, cytoplasmic: TGME49_248600.
  Coniferyl alcohol <=> Guaiacyl lignin (R02596, EC 1.11.1.7). Catalysed by peroxiredoxin 6: TGME49_309210.
  4-Coumaryl alcohol <=> p-Hydroxyphenyl lignin (R04007, EC 1.11.1.7). Catalysed by peroxiredoxin 6: TGME49_309210.
  Dimethylallyl diphosphate <=> tRNA containing 6-isopentenyladenosine. Dimethylallyl diphosphate + tRNA adenine <=> Diphosphate + tRNA containing 6-isopentenyladenosine (R01122, EC 2.5.1.75). Catalysed by tRNA dimethylallyltransferase: TGME49_312520 (7900479).
  Menaquinone <=> 2,3-Epoxymenaquinone. 2,3-Epoxymenaquinone + Dithiothreitol <=> Menaquinone + Oxidized dithiothreitol + H2O (R09992, EC 1.17.4.4). Catalysed by vitamin-K-epoxide reductase (warfarin-sensitive): TGME49_203720 (7894493), TGME49_249760 (7899497).
  Phylloquinone <=> Vitamin K1 epoxide. Phylloquinone + Oxidized dithiothreitol + H2O <=> Vitamin K1 epoxide + Dithiothreitol (R03511, EC 1.17.4.4). Catalysed by vitamin-K-epoxide reductase (warfarin-sensitive): TGME49_203720, TGME49_249760.
  2-Oxoglutarate <=> Succinyl-CoA. 2-Oxoglutarate + CoA + NAD+ <=> Succinyl-CoA + CO2 + NADH + H+ (R08549, EC 1.2.1.105). Catalysed by 2-oxoglutarate dehydrogenase E1 component: TGME49_244200 (7898329); dihydrolipoyl dehydrogenase: PDHE3II, PDHE3I; 2-oxoglutarate dehydrogenase E2 component (dihydrolipoamide succinyltransferase): TGME49_219550 (7896802).
  Uroporphyrinogen I <=> Coproporphyrinogen I. Uroporphyrinogen I <=> Coproporphyrinogen I + 4 CO2 (R04972, EC 4.1.1.37). Catalysed by uroporphyrinogen decarboxylase: TGME49_289940.
  Heme <=> Heme O. Heme + H2O + trans,trans-Farnesyl diphosphate <=> Heme O + Diphosphate (R07411, EC 2.5.1.141). Catalysed by heme o synthase: TGME49_206310 (7894188).
  Heme O <=> Heme A. Heme O + H2O + 2 Acceptor <=> Heme A + 2 Reduced acceptor (R07412, EC 1.17.99.9). Catalysed by heme a synthase: TGME49_228180 (7896148).
  3-Phospho-D-glycerate <=> 3-Phospho-D-glyceroyl phosphate. ATP + 3-Phospho-D-glycerate <=> ADP + 3-Phospho-D-glyceroyl phosphate (R01512, EC 2.7.2.3). Catalysed by phosphoglycerate kinase: PGKII (7895626), PGKI (7896629).
  O-Phospho-L-serine <=> 3-Phosphonooxypyruvate. O-Phospho-L-serine + 2-Oxoglutarate <=> 3-Phosphonooxypyruvate + L-Glutamate (R04173, EC 2.6.1.52). Catalysed by phosphoserine aminotransferase: TGME49_218780 (7893537).
  L-Serine <=> L-Cysteine. L-Serine + Hydrogen sulfide <=> L-Cysteine + H2O (R00891, EC 4.2.1.22). Catalysed by cystathionine beta-synthase: TGME49_259180 (7894874).
  L-Serine <=> L-Cystathionine. L-Serine + L-Homocysteine <=> L-Cystathionine + H2O (R01290, EC 4.2.1.22). Catalysed by cystathionine beta-synthase: TGME49_259180.
  2-Oxo-5-methylthiopentanoic acid <=> Homomethionine. 2-Oxo-5-methylthiopentanoic acid + L-Amino acid <=> Homomethionine + 2-Oxo acid (R08622, EC 2.6.1.-). Catalysed by branched-chain amino acid aminotransferase: TGME49_297850.
  L-Homocysteine <=> L-Methionine. S-Methyl-L-methionine + L-Homocysteine <=> 2 L-Methionine (R11063, EC 2.1.1.10). Catalysed by homocysteine S-methyltransferase: TGME49_257750 (7898999).

Name of this pathway: Biosynthesis of secondary metabolites - Toxoplasma gondii
KEGG pathway tgo01110
Class: Pathway map
